One subsystem of AGORA2 Enterococcus faecium E1574, a genome-scale metabolic model of Enterococcus faecium E1574, version 2.01: 5 reactions and 6 genes.

1. hydroxymethylpyrimidine kinase (ATP), EC 2.7.1.49
   4-Amino-5-hydroxymethyl-2-methylpyrimidine + ATP -> 4-Amino-2-methyl-5-phosphomethylpyrimidine + ADP + H+  (cytosol)
   Genes: OI7_RS06425

2. phosphomethylpyrimidine kinase, EC 2.7.4.7
   4-Amino-2-methyl-5-phosphomethylpyrimidine + ATP -> 2-Methyl-4-amino-5-hydroxymethylpyrimidine diphosphate + ADP  (cytosol)
   Genes: 1138897.3.56_18.peg

3. tRNA uracil 4-sulfurtransferase
   Adenylyl-[ThiS protein] + S-sulfanylcysteine-[IscS protein] + NADPH <-> AMP + HS-[IscS protein] + NADP+ + Thiocarboxy-[ThiS protein]  (cytosol)
   Genes: 1138897.3.2085_15.peg

4. thiazole phosphate synthesis
   ATP + L-cysteine + 1-deoxy-D-xylulose 5-phosphate + L-tyrosine -> 4-Hydroxy-benzyl alcohol + 4-Methyl-5-(2-phosphoethyl)-thiazole + L-alanine + AMP + CO2 + H2O + H+ + Diphosphate  (cytosol)
   Genes: unknown genes and (OI7_RS11945 or OI7_RS16275) and unknown genes

5. Thiamin Pyrophosphokinase (Ec 2.7.6.2)
   ATP + Thiamin -> AMP + H+ + Thiamine diphosphate  (cytosol)
   Genes: OI7_RS18055

Genes: OI7_RS06425, 1138897.3.56_18.peg, 1138897.3.2085_15.peg, OI7_RS11945, OI7_RS16275, OI7_RS18055

Subsystem: Thiamine metabolism